One subsystem of Path2Models BMID000000142373, a genome-scale metabolic model of Zymomonas mobilis subsp. mobilis ATCC 29191: 23 reactions and 17 genes.
The model assigns no subsystems; reactions are grouped by the KEGG pathway of their KEGG reaction, so a group may be only a fragment of its pathway. Arrows are two-way because the pipeline did not curate directions.

1. UTP:alpha-D-glucose-1-phosphate uridylyltransferase, EC 2.7.7.9
   H(+) + diphosphate(3-) + UDP-D-glucose(2-) <=> H(+) + UTP (3-) + alpha-D-glucose 1-phosphate(2-)  (intracellular)
   Genes: ZZ6_1357

2. UTP:N-acetyl-alpha-D-glucosamine-1-phosphate uridylyltransferase, EC 2.7.7.23
   H(+) + diphosphate(3-) + UDP-N-acetyl-alpha-D-glucosamine(2-) <=> H(+) + UTP (3-) + N-acetyl-alpha-D-glucosamine 1-phosphate(2-)  (intracellular)
   Genes: ZZ6_0768

3. Acetyl-CoA:D-glucosamine-1-phosphate N-acetyltransferase, EC 2.3.1.157
   H(+) + CoA + N-acetyl-alpha-D-glucosamine 1-phosphate(2-) <=> acetyl-CoA(4-) + alpha-D-glucosamine 1-phosphate(1-)  (intracellular)
   Genes: ZZ6_0768

4. acetyl-CoA:D-glucosamine-6-phosphate N-acetyltransferase, EC 2.3.1.4
   H(+) + CoA + N-acetyl-D-glucosamine 6-phosphate <=> acetyl-CoA(4-) + 2-ammonio-2-deoxy-D-glucopyranose 6-phosphate(1-)  (intracellular)
   Genes: ZZ6_0344

5. L-glutamine:D-fructose-6-phosphate isomerase (deaminating), EC 2.6.1.16
   L-glutamine zwitterion + beta-D-fructofuranose 6-phosphate(2-) <=> 2-ammonio-2-deoxy-D-glucopyranose 6-phosphate(1-) + L-glutamate  (intracellular)
   Genes: ZZ6_1146

6. N-Acetyl-D-glucosamine-6-phosphate amidohydrolase, EC 3.5.1.25
   H2O + N-acetyl-D-glucosamine 6-phosphate <=> acetate + 2-ammonio-2-deoxy-D-glucopyranose 6-phosphate(1-)  (intracellular)
   Genes: ZZ6_0344

7. D-Glucosamine 1-phosphate 1,6-phosphomutase, EC 5.4.2.10, 5.4.2.2
   alpha-D-glucosamine 1-phosphate(1-) <=> 2-ammonio-2-deoxy-D-glucopyranose 6-phosphate(1-)  (intracellular)
   Genes: ZZ6_0308

8. D-glucosamine-6-phosphate aminohydrolase (ketol isomerizing), EC 3.5.99.6
   H2O + 2-ammonio-2-deoxy-D-glucopyranose 6-phosphate(1-) <=> NH4(+) + beta-D-fructofuranose 6-phosphate(2-)  (intracellular)
   Genes: ZZ6_1146

9. alpha-D-Glucose 6-phosphate ketol-isomerase, EC 5.3.1.9
   beta-D-fructofuranose 6-phosphate(2-) <=> alpha-D-glucose 6-phosphate(2-)  (intracellular)
   Genes: ZZ6_0123

10. ATP:alpha-D-glucose 6-phosphotransferase, EC 2.7.1.1, 2.7.1.2
   H(+) + alpha-D-glucose 6-phosphate(2-) + ADP <=> ATP + alpha-D-glucose  (intracellular)
   Genes: ZZ6_0879

11. Polyphosphate:D-glucose 6-phosphotransferase, EC 2.7.1.63
   an oligophosphate + alpha-D-glucose <=> an oligophosphate + alpha-D-glucose 6-phosphate(2-)  (intracellular)
   Genes: ZZ6_0879

12. ATP:D-fructose 6-phosphotransferase, EC 2.7.1.1, 2.7.1.4
   H(+) + ADP + beta-D-fructofuranose 6-phosphate(2-) <=> beta-D-fructofuranose + ATP  (intracellular)
   Genes: ZZ6_1399

13. D-mannose 6-phosphate 1,6-phosphomutase, EC 5.4.2.8
   alpha-D-mannose 1-phosphate(2-) <=> D-mannopyranose 6-phosphate(2-)  (intracellular)
   Genes: ZZ6_0906

14. Protein-N(pai)-phosphohistidine:sugar N(pai)-phosphotransferase, EC 2.7.1.69
   2 H(+) + D-mannopyranose 6-phosphate(2-) + Protein histidine <=> D-mannopyranose + Protein N(pi)-phospho-L-histidine  (intracellular)
   Genes: ZZ6_0025

15. ATP:D-mannose 6-phosphotransferase, EC 2.7.1.1, 2.7.1.7
   H(+) + D-mannopyranose 6-phosphate(2-) + ADP <=> D-mannopyranose + ATP  (intracellular)
   Genes: ZZ6_0025

16. UDP-glucose 4-epimerase, EC 5.1.3.2
   UDP-D-glucose(2-) <=> UDP-alpha-D-galactose  (intracellular)
   Genes: ZZ6_1094

17. UDP-glucuronate 4-epimerase, EC 5.1.3.6
   UDP-alpha-D-galacturonate <=> UDP-alpha-D-glucuronate(3-)  (intracellular)
   Genes: ZZ6_0360

18. UDP-glucose:NAD+ 6-oxidoreductase, EC 1.1.1.22
   H2O + UDP-D-glucose(2-) + 2 NAD(+) <=> 3 H(+) + 2 NADH(2-) + UDP-alpha-D-glucuronate(3-)  (intracellular)
   Genes: ZZ6_0474

19. UDP-N-acetylmuramate:NADP+ oxidoreductase, EC 1.1.1.158
   H(+) + NADH(2-) + UDP-N-acetyl-3-O-(1-carboxylatovinyl)-alpha-D-glucosamine <=> UDP-N-acetyl-alpha-D-muramate + NAD(+)  (intracellular)
   Genes: ZZ6_0459

20. UDP-N-acetylmuramate:NADP+ oxidoreductase, EC 1.1.1.158
   H(+) + UDP-N-acetyl-3-O-(1-carboxylatovinyl)-alpha-D-glucosamine + NADPH <=> NADP(+) + UDP-N-acetyl-alpha-D-muramate  (intracellular)
   Genes: ZZ6_0459

21. Phosphoenolpyruvate:UDP-N-acetyl-D-glucosamine 1-carboxyvinyl-transferase, EC 2.5.1.7
   UDP-N-acetyl-alpha-D-glucosamine(2-) + phosphoenolpyruvate <=> UDP-N-acetyl-3-O-(1-carboxylatovinyl)-alpha-D-glucosamine + phosphate  (intracellular)
   Genes: ZZ6_1393

22. N-acetylmuramate 6-phosphate hydro-lyase (N-acetyl-D-glucosamine 6-phosphate forming), EC 4.2.1.126
   (R)-lactate + N-acetyl-D-glucosamine 6-phosphate <=> N-acetyl-beta-muramate 6-phosphate + H2O  (intracellular)
   Genes: ZZ6_0057

23. chitobiose N-acetylglucosaminohydrolase, EC 3.2.1.52
   N,N'-diacetylchitobiose + H2O <=> 2 N-acetyl-D-glucosamine  (intracellular)
   Genes: ZZ6_0160

Subsystem: Amino sugar and nucleotide sugar metabolism